A KEGG organism pathway
Organism: Enterobacter hormaechei subsp. xiangfangensis 34399 (Prokaryotes > Bacteria > Enterobacteria > Enterobacter)
Projected from a reference pathway through KEGG orthologs, so not all of it need apply to this organism.

Reactions
  L-Tyrosine => L-Tyrosyl-tRNA(Tyr). ATP + L-Tyrosine + tRNA(Tyr) <=> AMP + Diphosphate + L-Tyrosyl-tRNA(Tyr) (R02918, EC 6.1.1.1). Catalysed by tyrosyl-tRNA synthetase: LI66_09660.
  L-Alanine => L-Alanyl-tRNA. ATP + L-Alanine + tRNA(Ala) <=> AMP + Diphosphate + L-Alanyl-tRNA (R03038, EC 6.1.1.7). Catalysed by alanyl-tRNA synthetase: LI66_17545.
  L-Arginine => L-Arginyl-tRNA(Arg). ATP + L-Arginine + tRNA(Arg) <=> AMP + Diphosphate + L-Arginyl-tRNA(Arg) (R03646, EC 6.1.1.19). Catalysed by arginyl-tRNA synthetase: LI66_13715.
  L-Asparagine => L-Asparaginyl-tRNA(Asn). ATP + L-Asparagine + tRNA(Asn) <=> AMP + Diphosphate + L-Asparaginyl-tRNA(Asn) (R03648, EC 6.1.1.22). Catalysed by asparaginyl-tRNA synthetase: LI66_07615.
  L-Cysteine => L-Cysteinyl-tRNA(Cys). ATP + L-Cysteine + tRNA(Cys) <=> AMP + Diphosphate + L-Cysteinyl-tRNA(Cys) (R03650, EC 6.1.1.16). Catalysed by cysteinyl-tRNA synthetase: cysS (LI66_05290).
  L-Glutamine => Glutaminyl-tRNA. ATP + L-Glutamine + tRNA(Gln) <=> AMP + Diphosphate + Glutaminyl-tRNA (R03652, EC 6.1.1.18). Catalysed by glutaminyl-tRNA synthetase: LI66_06110.
  Glycine => Glycyl-tRNA(Gly). ATP + Glycine + tRNA(Gly) <=> AMP + Diphosphate + Glycyl-tRNA(Gly) (R03654, EC 6.1.1.14). Catalysed by glycyl-tRNA synthetase alpha chain: LI66_21815; glycyl-tRNA synthetase beta chain: LI66_21810.
  L-Histidine => L-Histidyl-tRNA(His). ATP + L-Histidine + tRNA(His) <=> AMP + Diphosphate + L-Histidyl-tRNA(His) (R03655, EC 6.1.1.21). Catalysed by histidyl-tRNA synthetase: hisS (LI66_16170).
  L-Isoleucine => L-Isoleucyl-tRNA(Ile). ATP + L-Isoleucine + tRNA(Ile) <=> AMP + Diphosphate + L-Isoleucyl-tRNA(Ile) (R03656, EC 6.1.1.5). Catalysed by isoleucyl-tRNA synthetase: ileS (LI66_03430).
  L-Leucine => L-Leucyl-tRNA. ATP + L-Leucine + tRNA(Leu) <=> AMP + Diphosphate + L-Leucyl-tRNA (R03657, EC 6.1.1.4). Catalysed by leucyl-tRNA synthetase: leuS (LI66_05980).
  L-Lysine => L-Lysyl-tRNA. ATP + L-Lysine + tRNA(Lys) <=> AMP + Diphosphate + L-Lysyl-tRNA (R03658, EC 6.1.1.6). Catalysed by lysyl-tRNA synthetase, class II: lysS (LI66_18440).
  L-Methionine => L-Methionyl-tRNA. ATP + L-Methionine + tRNA(Met) <=> AMP + Diphosphate + L-Methionyl-tRNA (R03659, EC 6.1.1.10). Catalysed by methionyl-tRNA synthetase: metG (LI66_14780).
  L-Methionyl-tRNA + 10-Formyltetrahydrofolate <=> Tetrahydrofolate + N-Formylmethionyl-tRNA (R03940, EC 2.1.2.9). Catalysed by methionyl-tRNA formyltransferase: fmt (LI66_20490).
  L-Phenylalanine => L-Phenylalanyl-tRNA(Phe). ATP + L-Phenylalanine + tRNA(Phe) <=> AMP + Diphosphate + L-Phenylalanyl-tRNA(Phe) (R03660, EC 6.1.1.20). Catalysed by phenylalanyl-tRNA synthetase alpha chain: LI66_09160; phenylalanyl-tRNA synthetase beta chain: pheT (LI66_09165).
  L-Proline => L-Prolyl-tRNA(Pro). ATP + L-Proline + tRNA(Pro) <=> AMP + Diphosphate + L-Prolyl-tRNA(Pro) (R03661, EC 6.1.1.15). Catalysed by prolyl-tRNA synthetase: LI66_04195.
  L-Serine => L-Seryl-tRNA(Ser). ATP + L-Serine + tRNA(Ser) <=> AMP + Diphosphate + L-Seryl-tRNA(Ser) (R03662, EC 6.1.1.11). Catalysed by seryl-tRNA synthetase: LI66_07450.
  L-Threonine => L-Threonyl-tRNA(Thr). ATP + L-Threonine + tRNA(Thr) <=> AMP + Diphosphate + L-Threonyl-tRNA(Thr) (R03663, EC 6.1.1.3). Catalysed by threonyl-tRNA synthetase: thrS (LI66_09140).
  L-Tryptophan => L-Tryptophanyl-tRNA(Trp). ATP + L-Tryptophan + tRNA(Trp) <=> AMP + Diphosphate + L-Tryptophanyl-tRNA(Trp) (R03664, EC 6.1.1.2). Catalysed by tryptophanyl-tRNA synthetase: LI66_02795, LI66_20880.
  L-Valine => L-Valyl-tRNA(Val). ATP + L-Valine + tRNA(Val) <=> AMP + Diphosphate + L-Valyl-tRNA(Val) (R03665, EC 6.1.1.9). Catalysed by valyl-tRNA synthetase: LI66_20135.
  L-Aspartate => L-Aspartyl-tRNA(Asp). tRNA(Asp) + L-Aspartate + ATP <=> L-Aspartyl-tRNA(Asp) + Diphosphate + AMP (R05577, EC 6.1.1.12). Catalysed by aspartyl-tRNA synthetase: LI66_13675.
  L-Glutamate => L-Glutamyl-tRNA(Glu). tRNA(Glu) + L-Glutamate + ATP <=> L-Glutamyl-tRNA(Glu) + Diphosphate + AMP (R05578, EC 6.1.1.17). Catalysed by glutamyl-tRNA synthetase: gltX (LI66_15730).
  L-Serine => L-Seryl-tRNA(Sec). ATP + L-Serine + tRNA(Sec) <=> AMP + Diphosphate + L-Seryl-tRNA(Sec) (R08218, EC 6.1.1.11). Catalysed by seryl-tRNA synthetase: LI66_07450.
  L-Seryl-tRNA(Sec) => L-Selenocysteinyl-tRNA(Sec). L-Seryl-tRNA(Sec) + Selenophosphoric acid <=> L-Selenocysteinyl-tRNA(Sec) + Orthophosphate (R08219, EC 2.9.1.1). Catalysed by L-seryl-tRNA(Ser) seleniumtransferase: LI66_02435, LI66_21955.

Other genes on the map
  LI66_04240: tRNA-Ala [K14218]
  LI66_15710: tRNA-Ala [K14218]
  LI66_15715: tRNA-Ala [K14218]
  LI66_21765: tRNA-Ala [K14218]
  LI66_22100: tRNA-Ala [K14218]
  LI66_00880: tRNA-Arg [K14219]
  LI66_05365: tRNA-Arg [K14219]
  LI66_15635: tRNA-Arg [K14219]
  LI66_17515: tRNA-Arg [K14219]
  LI66_17520: tRNA-Arg [K14219]
  LI66_17525: tRNA-Arg [K14219]
  LI66_17530: tRNA-Arg [K14219]
  LI66_14285: tRNA-Asn [K14220]
  LI66_14300: tRNA-Asn [K14220]
  LI66_14350: tRNA-Asn [K14220]
  LI66_14360: tRNA-Asn [K14220]
  LI66_23845: tRNA-Asn [K14220]
  LI66_04255: tRNA-Asp [K14221]
  LI66_04310: tRNA-Asp [K14221]
  LI66_22085: tRNA-Asp [K14221]
  LI66_13965: tRNA-Cys [K14222]
  LI66_06045: tRNA-Gln [K14223]
  LI66_06050: tRNA-Gln [K14223]
  LI66_06060: tRNA-Gln [K14223]
  LI66_06065: tRNA-Gln [K14223]
  LI66_01865: tRNA-Glu [K14224]
  LI66_16535: tRNA-Glu [K14224]
  LI66_20440: tRNA-Glu [K14224]
  LI66_22630: tRNA-Glu [K14224]
  LI66_01220: tRNA-Gly [K14225]
  LI66_02060: tRNA-Gly [K14225]
  LI66_02065: tRNA-Gly [K14225]
  LI66_02070: tRNA-Gly [K14225]
  LI66_13970: tRNA-Gly [K14225]
  LI66_18425: tRNA-Gly [K14225]
  LI66_00885: tRNA-His [K14226]
  LI66_04235: tRNA-Ile [K14227]
  LI66_21770: tRNA-Ile [K14227]
  LI66_22105: tRNA-Ile [K14227]
  LI66_00890: tRNA-Leu [K14228]
  LI66_02595: tRNA-Leu [K14228]
  LI66_03155: tRNA-Leu [K14228]
  LI66_03160: tRNA-Leu [K14228]
  LI66_03165: tRNA-Leu [K14228]
  LI66_06070: tRNA-Leu [K14228]
  LI66_13960: tRNA-Leu [K14228]
  LI66_19925: tRNA-Leu [K14228]
  LI66_06345: tRNA-Lys [K14229]
  LI66_06355: tRNA-Lys [K14229]
  LI66_06360: tRNA-Lys [K14229]
  LI66_06365: tRNA-Lys [K14229]
  LI66_15755: tRNA-Lys [K14229]
  LI66_06055: tRNA-Met [K14230]
  LI66_06075: tRNA-Met [K14230]
  LI66_13385: tRNA-Met [K14230]
  LI66_18075: tRNA-Met [K14230]
  LI66_18080: tRNA-Met [K14230]
  LI66_18085: tRNA-Met [K14230]
  LI66_19460: tRNA-Met [K14230]
  LI66_19915: tRNA-Met [K14230]
  LI66_01885: tRNA-Phe [K14231]
  LI66_18890: tRNA-Phe [K14231]
  LI66_00895: tRNA-Pro [K14232]
  LI66_01175: tRNA-Pro [K14232]
  LI66_15090: tRNA-Pro [K14232]
  LI66_07790: tRNA-Ser [K14233]
  LI66_07820: tRNA-Ser [K14233]
  LI66_07960: tRNA-Ser [K14233]
  LI66_07980: tRNA-Ser [K14233]
  LI66_17535: tRNA-Ser [K14233]
  LI66_01210: tRNA-Thr [K14234]
  LI66_01225: tRNA-Thr [K14234]
  LI66_04415: tRNA-Thr [K14234]
  LI66_20425: tRNA-Thr [K14234]
  LI66_22080: tRNA-Trp [K14235]
  LI66_01215: tRNA-Tyr [K14236]
  LI66_12435: tRNA-Tyr [K14236]
  LI66_12440: tRNA-Tyr [K14236]
  LI66_06350: tRNA-Val [K14237]
  LI66_09510: tRNA-Val [K14237]
  LI66_09515: tRNA-Val [K14237]
  LI66_15740: tRNA-Val [K14237]
  LI66_15745: tRNA-Val [K14237]
  LI66_15750: tRNA-Val [K14237]
  LI66_00510: tRNA-Sec [K14238]

The pathway described above: Aminoacyl-tRNA biosynthesis - Enterobacter hormaechei subsp. xiangfangensis 34399
KEGG pathway eclx00970
Class: Genetic Information Processing > Translation
